AGORA2 Streptococcus agalactiae STIR CD 09: Pyrimidine catabolism
Organism: Streptococcus agalactiae STIR CD 09
6 reactions and 10 genes.

- 2-Deoxy-5-hydroxymethylcytidine-5-diphosphate + ATP <-> 2-Deoxy-5-hydroxymethylcytidine-5-triphosphate + ADP in the cytosol. ATP:2-deoxy-5-hydroxymethylcytidine-5-diphosphate phosphotransferase, encoded by ndk.
- Cytidine + Water + proton -> Ammonium + Uridine in the cytosol. Cytidine Deaminase (EC 3.5.4.5), encoded by SAG0122_RS114570.
- hydrogenphosphate + Uridine <-> alpha-D-Ribose 1-phosphate + uracil in the cytosol. Pyrimidine-Nucleoside Phosphorylase (Uracil) (EC 2.4.2.2, 2.4.2.3), encoded by SAG0122_RS115015 or WP_001182061.1 or SAG0122_RS116065.
- dCMP + Water + proton -> dUMP + Ammonium in the cytosol. dCMP deaminase irreversible, encoded by SAG0122_RS111560.
- Deoxycytidine + Water + proton -> Deoxyuridine + Ammonium in the cytosol. Deoxycytidine Deaminase (EC 3.5.4.5), encoded by SAG0122_RS114570.
- dUTP + Water -> dUMP + proton + Diphosphate in the cytosol. DUTP Diphosphatase (EC 3.6.1.-, 3.6.1.23, 3.6.1.9), encoded by (SAG0122_RS113320 or WP_000049185.1) or (WP_000905329.1 or SAG0122_RS113435).